Glutamate metabolism in Campylobacter coli 2698
Subsystem of AGORA2 Campylobacter coli 2698, a genome-scale metabolic model of Campylobacter coli 2698, version 2.01. It holds 10 reactions and 12 genes.

- D-Glutamate <-> 5-Oxo-D-proline + H2O in the cytosol. D-Glutamate hydro-lyase (cyclizing), encoded by CCO117_RS07230.
- D-Glutamate <-> L-glutamate in the cytosol. glutamate racemase (EC 5.1.1.3), encoded by 887321.3.950.peg.
- 2-Oxoglutarate + L-alanine <-> L-glutamate + Pyruvate in the cytosol. L-Alanine Transaminase (EC 2.6.1.2), no gene assigned.
- ATP + L-glutamate + H+ <-> ADP + L-Glutamyl 1-phosphate in the cytosol. ATP:L-glutamate 1-phosphotransferase, encoded by WP_002779153.1 or CCO117_RS06395.
- ATP + L-glutamate + Ammonium -> ADP + L-glutamine + H+ + phosphate in the cytosol. Glutamine Synthetase (EC 6.3.1.2), encoded by 887321.3.1296_18.peg.
- 2 L-glutamate + NADP+ <-> 2-Oxoglutarate + L-glutamine + H+ + NADPH in the cytosol. L-Glutamate:NADP+ oxidoreductase (transaminating) (EC 1.4.1.13), encoded by CCO117_RS05855 and CCO117_RS05850.
- 2-Oxoglutarate + L-glutamine + H+ + NADH -> 2 L-glutamate + NAD+ in the cytosol. glutamate synthase (NADH2) (EC 1.4.1.13), encoded by 887321.3.424_2.peg or 887321.3.425_1.peg.
- L-glutamate + H+ -> 4-Aminobutanoate + CO2 in the cytosol. Glutamate Decarboxylase (EC 4.1.1.15), encoded by CCO117_RS02030 or speA [WP_002776646.1].
- 1-Pyrroline-5-carboxylate + 2 H2O + NAD+ -> L-glutamate + H+ + NADH in the cytosol. 1-pyrroline-5-carboxylate dehydrogenase (EC 1.5.1.12), encoded by CCO117_RS04575.
- L-Glutamate 5-semialdehyde + H2O + NAD+ -> L-glutamate + 2 H+ + NADH in the cytosol. 1-pyrroline-5-carboxylate dehydrogenase (EC 1.5.1.12), encoded by CCO117_RS04575.

Genes: WP_002779153.1, CCO117_RS06395, 887321.3.1296_18.peg, CCO117_RS02030, speA, CCO117_RS07230, CCO117_RS05855, CCO117_RS05850, 887321.3.950.peg, 887321.3.424_2.peg, 887321.3.425_1.peg, CCO117_RS04575